KBase model GCF_000007565.2: Vitamin B6 metabolism
Organism: Pseudomonas putida KT2440
12 reactions and 10 genes.
The model file names no subsystems; reactions are grouped by the subsystem or pathway that their identifiers have in BiGG, VMH, KEGG or MetaCyc, so a group may be only a fragment of its pathway.

- 1-deoxy-D-xylulose5-phosphate + 3-Amino-2-oxopropyl phosphate → 2 H2O + Phosphate + H+ + Pyridoxine phosphate in the cytosol. pyridoxine 5'-phosphate synthase (EC 2.6.99.2), encoded by PP_1436.
- ATP + Pyridoxol ⇌ ADP + H+ + Pyridoxine phosphate in the cytosol. ATP:pyridoxine 5'-phosphotransferase (EC 2.7.1.-, 2.7.1.35), encoded by PP_5357.
- O2 + Pyridoxine phosphate → Pyridoxal phosphate + H2O2 in the cytosol. Pyridoxine 5-phosphate:oxygen oxidoreductase (deaminating) (EC 1.4.3.5), encoded by PP_1129.
- ATP + Pyridoxal ⇌ ADP + Pyridoxal phosphate + H+ in the cytosol. ATP:pyridoxal 5'-phosphotransferase (EC 2.7.1.35), encoded by PP_5357.
- H2O + NAD + D-Erythrose4-phosphate → NADH + 2 H+ + 4-Phosphoerythronate in the cytosol. D-erythrose 4-phosphate:NAD+ oxidoreductase (EC 1.2.1.72), encoded by PP_1009 or PP_4964.
- NAD + 4-Phosphoerythronate ⇌ NADH + H+ + 2-Oxo-3-hydroxy-4-phosphobutanoate in the cytosol. 4-phospho-D-erythronate:NAD+ 2-oxidoreductase (EC 1.1.1.290), encoded by PP_2117.
- 2-Oxoglutarate + 4-(Phosphonooxy)-threonine ⇌ L-Glutamate + 2-Oxo-3-hydroxy-4-phosphobutanoate in the cytosol. O-Phospho-4-hydroxy-L-threonine:2-oxoglutarate aminotransferase (EC 2.6.1.52), encoded by PP_1768.
- NAD + 4-(Phosphonooxy)-threonine ⇌ NADH + H+ + 2-Amino-3-oxo-4-phosphonooxybutyrate in the cytosol. NAD-dependent threonine 4-phosphate dehydrogenase (EC 1.1.1.262), encoded by PP_0402.
- H2O + 4-(Phosphonooxy)-threonine → Phosphate + 4-Hydroxy-L-threonine in the cytosol. O-Phospho-4-hydroxy-L-threonine phospho-lyase (adding water) (EC 4.2.3.1), encoded by PP_0662 and PP_1471.
- ATP + PM ⇌ ADP + H+ + Pyridoxamine phosphate in the cytosol. ATP:pyridoxal 5'-phosphotransferase (EC 2.7.1.35), encoded by PP_5357.
- H2O + O2 + Pyridoxamine phosphate → NH3 + Pyridoxal phosphate + H2O2 in the cytosol. Pyridoxamine-5'-phosphate:oxygen oxidoreductase (deaminating) (EC 1.4.3.5), encoded by PP_1129.
- L-Glutamine + Glyceraldehyde3-phosphate + D-Ribulose5-phosphate → 3 H2O + Phosphate + Pyridoxal phosphate + L-Glutamate + H+ in the cytosol. Pyridoxal 5-phosphate synthase, no gene assigned.